AGORA2 Vibrio fluvialis 560: Folate metabolism
Organism: Vibrio fluvialis 560
25 reactions and 20 genes.

1. 4-amino-4-deoxychorismate synthase, EC 2.6.1.85
   chorismate + L-glutamine -> 4-amino-4-deoxychorismate + L-glutamate  (cytosol)
   Genes: ((g.244760.CDS.4299)) or ((g.244760.CDS.256)) or ((g.244760.CDS.4268))

2. 4-aminobenzoate synthase, EC 4.1.3.38
   4-amino-4-deoxychorismate -> 4-Aminobenzoate + H+ + Pyruvate  (cytosol)
   Genes: g.244760.CDS.313

3. dihydropteroate synthase, EC 2.5.1.15
   2-Amino-4-hydroxy-6-hydroxymethyl-7,8-dihydropteridine + 4-Aminobenzoate -> Dihydropteroate + H2O  (cytosol)
   Genes: g.244760.CDS.2403

4. dihydrofolate synthase, EC 6.3.2.12
   ATP + Dihydropteroate + L-glutamate -> ADP + 7,8-Dihydrofolate + H+ + phosphate  (cytosol)
   Genes: (g.244760.CDS.219) and (g.244760.CDS.219)

5. dihydrofolate reductase, EC 1.5.1.3
   7,8-Dihydrofolate + NADP+ <-> Folate + NADPH  (cytosol)
   Genes: g.244760.CDS.1584

6. Dihydrofolate Reductase, EC 1.5.1.3
   7,8-Dihydrofolate + H+ + NADPH <-> NADP+ + 5,6,7,8-Tetrahydrofolate  (cytosol)
   Genes: g.244760.CDS.1584

7. TetrahydrofolateL-glutamate gamma-ligase (ADP-forming), EC 6.3.2.17
   ATP + L-glutamate + 5,6,7,8-Tetrahydrofolate -> ADP + H+ + phosphate + Tetrahydrofolyl-[Glu](2)  (cytosol)
   Genes: (g.244760.CDS.219) and (g.244760.CDS.219)

8. Formate-Tetrahydrofolate Ligase, EC 6.3.2.17
   ATP + Formate + 5,6,7,8-Tetrahydrofolate -> 10-Formyltetrahydrofolate + ADP + phosphate  (cytosol)
   Genes: g.244760.CDS.2642

9. Folylpolyglutamate Synthetase (10Fthf), EC 6.3.2.17
   10-Formyltetrahydrofolate + ATP + 4 L-glutamate -> 10-formyltetrahydrofolate-[Glu](5) + ADP + 3 H2O + H+ + phosphate  (cytosol)
   Genes: (g.244760.CDS.219) and (g.244760.CDS.219)

10. formyltetrahydrofolate deformylase, EC 3.5.1.10
   10-Formyltetrahydrofolate + H2O -> Formate + H+ + 5,6,7,8-Tetrahydrofolate  (cytosol)
   Genes: g.244760.CDS.3632 or g.244760.CDS.2448

11. Glutamate formiminotransferase (EC 2.1.2.5) @ Glutamate formyltransferase
   5-Formiminotetrahydrofolate + L-glutamate <-> N-Formimidoyl-L-glutamate + H+ + 5,6,7,8-Tetrahydrofolate  (cytosol)
   Genes: g.244760.CDS.1228

12. Glycine Cleavage System, EC 2.1.2.10
   Glycine + NAD+ + 5,6,7,8-Tetrahydrofolate -> CO2 + 5,10-Methylenetetrahydrofolate + NADH + Ammonium  (cytosol)
   Genes: g.244760.CDS.1369

13. methylenetetrahydrofolate reductase NADPH2, EC 1.5.1.20
   5-Methyltetrahydrofolate + NADP+ <-> 2 H+ + 5,10-Methylenetetrahydrofolate + NADPH  (cytosol)
   Genes: g.244760.CDS.260

14. Methylenetetrahydrofolate Dehydrogenase (NADP), EC 1.5.1.5
   5,10-Methylenetetrahydrofolate + NADP+ <-> 5,10-Methenyltetrahydrofolate + NADPH  (cytosol)
   Genes: (g.244760.CDS.2186) and (g.244760.CDS.2186)

15. aminomethyltransferase
   5-formyltetrahydrofolate(2-) + H+ <-> H2O + 5,10-Methenyltetrahydrofolate  (cytosol)
   Genes: g.244760.CDS.1369

16. Methenyltetrahydrofolate Cyclohydrolase, EC 3.5.4.9
   H2O + 5,10-Methenyltetrahydrofolate <-> 10-Formyltetrahydrofolate + H+  (cytosol)
   Genes: ((g.244760.CDS.2642)) or ((g.244760.CDS.2186) and (g.244760.CDS.2186))

17. dihydropteroate synthase, EC 2.5.1.15
   2-Amino-4-hydroxy-6-hydroxymethyl-7,8-dihydropteridine diphosphate + 4-Aminobenzoate -> Dihydropteroate + Diphosphate  (cytosol)
   Genes: g.244760.CDS.2403

18. alkaline phosphatase (Dihydroneopterin), EC 3.1.3.1
   7,8-dihydroneopterin 3-triphosphate(4-) + 3 H2O -> Dihydroneopterin + 2 H+ + 3 phosphate  (cytosol)
   Genes: g.244760.CDS.2306

19. dihydroneopterin aldolase, EC 4.1.2.25
   Dihydroneopterin -> 2-Amino-4-hydroxy-6-hydroxymethyl-7,8-dihydropteridine + glycolaldehyde  (cytosol)
   Genes: g.244760.CDS.359

20. 2-amino-4-hydroxy-6-hydroxymethyldihydropteridine diphosphokinase, EC 2.7.6.3
   2-Amino-4-hydroxy-6-hydroxymethyl-7,8-dihydropteridine + ATP -> 2-Amino-4-hydroxy-6-hydroxymethyl-7,8-dihydropteridine diphosphate + AMP + H+  (cytosol)
   Genes: g.244760.CDS.3572 or g.244760.CDS.190

21. 5-Formethyltetrahydrofolate Cyclo-Ligase, EC 6.3.3.2
   5-formyltetrahydrofolate(2-) + ATP -> ADP + 5,10-Methenyltetrahydrofolate + phosphate  (cytosol)
   Genes: g.244760.CDS.2369

22. GTP 7, 8-8, 9-Dihydrolase, EC 3.5.4.16
   GTP + H2O -> Formamidopyrimidine nucleoside triphosphate  (cytosol)
   Genes: g.244760.CDS.2594

23. Formamidopyrimidine Nucleoside Triphosphate 7, 8-8, 9-Dihydrolase, EC 3.5.4.16
   Formamidopyrimidine nucleoside triphosphate + H2O -> 2,5-Diaminopyrimidine nucleoside triphosphate + Formate + H+  (cytosol)
   Genes: g.244760.CDS.2594

24. GTP 7, 8-8, 9-Dihydrolase, EC 3.5.4.16
   2,5-Diaminopyrimidine nucleoside triphosphate -> 2,5-Diamino-6-(5-triphosphoryl-3,4-trihydroxy-2-oxopentyl)- amino-4-oxopyrimidine  (cytosol)
   Genes: g.244760.CDS.2594

25. 2-Amino-4-Hydroxy-6- (Erythro-1, 2, 3-Trihydroxypropyl) Dihydropteridine Triphosphate 7, 8-8, 9-Dihydrolase, EC 3.5.4.16
   7,8-dihydroneopterin 3-triphosphate(4-) + H2O -> 2,5-Diamino-6-(5-triphosphoryl-3,4-trihydroxy-2-oxopentyl)- amino-4-oxopyrimidine  (cytosol)
   Genes: g.244760.CDS.2594

Genes: g.244760.CDS.313, g.244760.CDS.4299, g.244760.CDS.256, g.244760.CDS.4268, g.244760.CDS.2306, g.244760.CDS.1584, g.244760.CDS.219, g.244760.CDS.359, g.244760.CDS.2403, g.244760.CDS.1369, g.244760.CDS.2369, g.244760.CDS.3632, g.244760.CDS.2448, g.244760.CDS.2642, g.244760.CDS.1228, g.244760.CDS.3572, g.244760.CDS.190, g.244760.CDS.260, g.244760.CDS.2186, g.244760.CDS.2594